blankName (QuantitativeBiology/ai-hackathon-humangem): Alanine, aspartate and glutamate metabolism
Organism: Homo sapiens
41 reactions and 35 genes.

- arginine + fumarate <-> argininosuccinate in the cytosol. 2-(Nomega-L-arginino)succinate arginine-lyase (fumarate-forming) (EC 4.3.2.1), encoded by ASL. PMID 11092456, 12055339. Rhea 24020; KEGG R01086; MetaNetX MNXR95948.
- 1-pyrroline-5-carboxylate + 2 H2O + NAD+ -> glutamate + H+ + NADH in the mitochondria. (S)-1-pyrroline-5-carboxylate:NAD+ oxidoreductase (EC 1.5.1.12), encoded by ALDH4A1. Rhea 16417; KEGG R00707; MetaNetX MNXR102301.
- AKG + 2 H+ + NADH + NH3 <-> glutamate + H2O + NAD+ in the mitochondria. L-glutamate:NAD+ oxidoreductase (deaminating) (EC 1.4.1.3), encoded by GLUD1 or GLUD2. PMID 11254391, 3377777. Rhea 15133; KEGG R00243; MetaNetX MNXR100085.
- AKG + 2 H+ + NADPH + NH3 <-> glutamate + H2O + NADP+ in the mitochondria. L-glutamate:NADP+ oxidoreductase (deaminating) (EC 1.4.1.3), encoded by GLUD1 or GLUD2. PMID 11254391, 3377777. Rhea 11612; KEGG R00248; MetaNetX MNXR100086.
- AKG + aspartate <-> glutamate + OAA in the mitochondria. L-Aspartate:2-oxoglutarate aminotransferase (EC 2.6.1.1), encoded by GOT2. PMID 3207426, 7499788, 7719646. Rhea 21824; KEGG R00355; MetaNetX MNXR96079.
- AKG + alanine <-> glutamate + pyruvate in the mitochondria. L-Alanine:2-oxoglutarate aminotransferase (EC 2.6.1.2), encoded by GPT2. PMID 15663181, 2088925, 454616. Rhea 19456, 19453; KEGG R00258; MetaNetX MNXR95698.
- 4-aminobutyrate + AKG <-> glutamate + succinate semialdehyde in the mitochondria. 4-aminobutanoate:2-oxoglutarate aminotransferase (EC 2.6.1.19), encoded by ABAT. Rhea 23352; KEGG R01648; MetaNetX MNXR95186.
- H2O + NADP+ + succinate semialdehyde -> 2 H+ + NADPH + succinate in the mitochondria. succinate-semialdehyde:NADP+ oxidoreductase (EC 1.2.1.16), encoded by LDHA. PMID 4066712, 7814412. Rhea 13214, 13213; KEGG R00714; MetaNetX MNXR104541.
- H2O + NAD+ + succinate semialdehyde -> 2 H+ + NADH + succinate in the mitochondria. succinate-semialdehyde:NAD+ oxidoreductase (EC 1.2.1.24, 1.2.1.16), encoded by ALDH5A1. PMID 3190233, 656447, 7616245, 7814412. Rhea 13218, 13217; KEGG R00713; MetaNetX MNXR104540.
- H+ + NADH + succinate semialdehyde -> NAD+ + 4-Hydroxy-Butyrate in the mitochondria. Formation of 4-Hydroxy-Butyrate (EC 2.3.1.9), no gene assigned. PMID 9553943, 3126356.
- glutamine + pyruvate -> 2-oxoglutaramate + alanine in the mitochondria. L-Glutamine:pyruvate aminotransferase (EC 2.6.1.15, 2.6.1.63), encoded by AADAT or KYAT3. PMID 12850267, 1296212, 3003500, 4762917, 4797019, 4822504, 5059882. Rhea 10400; KEGG R00576; MetaNetX MNXR105309.
- 2-oxoglutaramate + H2O -> AKG + H+ + NH3 in the mitochondria. 2-oxoglutaramate amidohydrolase (EC 3.5.1.3), encoded by NIT2. PMID 3003502, 319948, 4436326, 5114531, 894284. Rhea 32963; KEGG R00269; MetaNetX MNXR105306.
- 3-sulfinoalanine + AKG + H+ -> 3-sulfinylpyruvic acid + glutamate in the mitochondria. 3-sulfino-L-alanine:2-oxoglutarate aminotransferase (EC 2.6.1.1, 2.6.1.7), encoded by GOT2. Rhea 70295; KEGG R02619.
- AKG + tyrosine -> 4-hydroxyphenylpyruvate + glutamate in the mitochondria. L-tyrosine:2-oxoglutarate aminotransferase (EC 2.6.1.5, 2.6.1.57, 2.6.1.1), encoded by GOT2 or TAT. Rhea 15093; KEGG R00734.
- GSSG + H+ + NADPH -> 2 GSH + NADP+ in the mitochondria. glutathione:NADP+ oxidoreductase (EC 1.8.1.7), encoded by GSR. PMID 10708558, 10781871, 1154381, 12821209, 237922, 3003504, 31912, 4380255, 6170346, 8981046, 9621574. Rhea 11742, 11740; KEGG R00115; MetaNetX MNXR100098.
- 2 ATP + CO2 + H2O + NH3 -> 2 ADP + carbamoyl-phosphate + 2 H+ + Pi in the mitochondria. Carbon-dioxide:ammonia ligase (ADP-forming,carbamate-phosphorylating) (EC 6.3.4.16), encoded by CPS1. PMID 15897806, 175068, 2893372, 3886433, 4347313, 7248316. KEGG R00149; MetaNetX MNXR96884.
- 2 ATP + HCO3- + NH3 -> 2 ADP + carbamoyl-phosphate + H+ + Pi in the mitochondria. MAR08654 (EC 6.3.4.16), encoded by CPS1. MetaNetX MNXR96487.
- glutamine + H2O -> glutamate + H+ + NH3 in the mitochondria. L-glutamine amidohydrolase (EC 3.5.1.2, 3.5.1.38), encoded by GLS. PMID 11015561, 11130979, 17267261, 6704422. Rhea 15890, 15889; KEGG R00256; MetaNetX MNXR100030.
- GSSG + H+ + NADPH -> 2 GSH + NADP+ in the cytosol. glutathione:NADP+ oxidoreductase (EC 1.8.1.7), encoded by GSR. PMID 10708558, 10781871, 1154381, 12821209, 237922, 3003504, 31912, 4380255, 6170346, 8981046, 9621574. Rhea 11742, 11740; KEGG R00115; MetaNetX MNXR100098.
- 5-oxoproline + GSH <-> gamma-glutamylglutathione in the cytosol. MAR06972 (EC 2.3.2.4), encoded by GGCT. PMID 2570694, 6150932. MetaNetX MNXR103596.
- CoA + H+ + N-acetyl-L-asparagine <-> acetyl-CoA + asparagine in the mitochondria. MAR06968 (EC 2.3.1.1), encoded by NAGS. PMID 12594532, 12459178. MetaNetX MNXR103593.
- acetyl-CoA + aspartate -> CoA + H+ + N-acetyl-L-aspartate in the mitochondria. acetyl-CoA:L-aspartate N-acetyltransferase, encoded by ASPNAT. Rhea 14165; KEGG R00487; MetaNetX MNXR96087.
- asparagine + H2O -> aspartate + H+ + NH3 in the mitochondria. L-asparagine amidohydrolase (EC 3.4.19.5), encoded by ASRGL1 or ASPG. Rhea 21016; KEGG R00485; MetaNetX MNXR96056.
- H2O + N-acetyl-L-asparagine <-> acetate + asparagine in the cytosol. MAR06969 (EC 3.5.1.15), encoded by ASPA or ACY3. PMID 10837925, 8252036. MetaNetX MNXR103711.
- asparagine + H2O -> aspartate + H+ + NH3 in the cytosol. L-asparagine amidohydrolase (EC 3.5.1.1, 3.5.1.38), encoded by ASRGL1 or ASPG. PMID 4311065, 4894450. Rhea 21016; KEGG R00485; MetaNetX MNXR96056.
- aspartate + ATP + citrulline -> AMP + argininosuccinate + H+ + PPi in the cytosol. L-Citrulline:L-aspartate ligase (AMP-forming) (EC 6.3.4.5), encoded by ASS1. PMID 12055339, 518841, 6194510, 650761, 652976, 7776957. Rhea 10932; KEGG R01954; MetaNetX MNXR95949.
- AKG + aspartate <-> glutamate + OAA in the cytosol. L-Aspartate:2-oxoglutarate aminotransferase (EC 2.6.1.1), encoded by GOT1 or GOT1L1. PMID 3207426, 7499788, 7719646. Rhea 21824; KEGG R00355; MetaNetX MNXR96079.
- ATP + glutamate + NH3 -> ADP + glutamine + Pi in the cytosol. L-Glutamate:ammonia ligase (ADP-forming) (EC 6.3.1.2), encoded by GLUL. PMID 11080211, 1356223, 14583610, 16213501, 7595668, 8838581, 9053810. Rhea 16169; KEGG R00253; MetaNetX MNXR100024.
- glutamine + H2O -> glutamate + H+ + NH3 in the cytosol. L-glutamine amidohydrolase (EC 3.5.1.2, 3.5.1.38), encoded by GLS2. PMID 11015561, 11130979, 17267261, 6704422. Rhea 15890, 15889; KEGG R00256; MetaNetX MNXR100030.
- AKG + alanine <-> glutamate + pyruvate in the cytosol. L-Alanine:2-oxoglutarate aminotransferase (EC 2.6.1.2), encoded by GPT. PMID 15663181, 2088925, 454616. Rhea 19456, 19453; KEGG R00258; MetaNetX MNXR95698.
- glutamate + H+ -> 4-aminobutyrate + CO2 in the cytosol. L-glutamate 1-carboxy-lyase (4-aminobutanoate-forming) (EC 4.1.1.15), encoded by GAD1 or GAD2. Rhea 17785; KEGG R00261; MetaNetX MNXR95942.
- (S)-2-aminobutanoate + AKG <-> 2-oxobutyrate + glutamate in the cytosol. MAR06970 (EC 2.6.1.2), encoded by GPT. PMID 6820415. MetaNetX MNXR103594.
- glutamine + pyruvate -> 2-oxoglutaramate + alanine in the cytosol. L-Glutamine:pyruvate aminotransferase (EC 2.6.1.15, 2.6.1.63), encoded by KYAT1. PMID 12850267, 1296212, 3003500, 4762917, 4797019, 4822504, 5059882. Rhea 10400; KEGG R00576; MetaNetX MNXR105309.
- 2-oxoglutaramate + H2O -> AKG + H+ + NH3 in the cytosol. 2-oxoglutaramate amidohydrolase (EC 3.5.1.3), encoded by NIT2. PMID 3003502, 319948, 4436326, 5114531, 894284. Rhea 32963; KEGG R00269; MetaNetX MNXR105306.
- D-alanine <-> alanine in the cytosol. alanine racemase, no gene assigned. Rhea 20249; KEGG R00401; MetaNetX MNXR95693.
- aspartate + ATP + glutamine + H2O -> AMP + asparagine + glutamate + H+ + PPi in the cytosol. L-aspartate:L-glutamine amido-ligase (AMP-forming) (EC 6.3.5.4), encoded by ASNS. PMID 4216348. Rhea 12228; KEGG R00578; MetaNetX MNXR96059.
- D-aspartate + FAD + H2O -> FADH2 + H+ + NH3 + OAA in the peroxisome. D-Aspartate:oxygen oxidoreductase (deaminating) (EC 1.4.3.1), encoded by DDO. Rhea 12513, 12512; KEGG R00359; MetaNetX MNXR97153.
- H2O + N-acetyl-L-aspartate -> acetate + aspartate in the cytosol. N-Acetyl-L-aspartate amidohydrolase (EC 3.5.1.15), encoded by ASPA or ACY3. Rhea 59408; KEGG R00488; MetaNetX MNXR101806.
- epsilon-(gamma-L-Glutamyl)-L-lysine -> 5-oxoproline + lysine in the cytosol. MAR20071 (EC 4.3.2.8), encoded by GGACT. Rhea 16962; KEGG R00490; MetaNetX MNXR165843.
- (S)-2-aminobutanoate + 5-oxoproline <-> gamma-L-glutamyl-L-alpha-aminobutyrate in the cytosol. MAR06971 (EC 2.3.2.4), encoded by GGCT. PMID 2570694, 6150932. MetaNetX MNXR103595.
- epsilon-(gamma-L-Glutamyl)-L-lysine -> lysine + 5-oxoproline in the nucleus. MAR20072 (EC 4.3.2.8), encoded by GGACT. Rhea 16962; KEGG R00490; MetaNetX MNXR165843.

Genes: GLUD1, GLUD2, ASS1, ASL, ALDH4A1, GOT2, GOT1, GOT1L1, ASRGL1, ASPG, GSR, CPS1, GLUL, GLS, GLS2, GPT, ASNS, GPT2, NIT2, KYAT1, AADAT, KYAT3, LDHA, GAD1, GAD2, ABAT, TAT, NAGS, ASPA, ACY3, GGCT, DDO, ASPNAT, ALDH5A1, GGACT